A KEGG organism pathway
Organism: Staphylococcus aureus subsp. aureus JH9 (MRSA/VISA) (Prokaryotes > Bacteria > Bacilli > Staphylococcus) (part 2 of 2)
Derived from the reference map by orthology, which does not show that the pathway is active here.

## Further reactions
trans,trans-Farnesyl diphosphate <=> all-trans-Heptaprenyl diphosphate. trans,trans-Farnesyl diphosphate + 4 Isopentenyl diphosphate <=> all-trans-Heptaprenyl diphosphate + 4 Diphosphate (R09247, EC 2.5.1.30). Catalysed by heptaprenyl diphosphate synthase component 1: SaurJH9_1529; heptaprenyl diphosphate synthase component 2: SaurJH9_1527.
Acyl-carrier protein + Malonyl-CoA <=> Malonyl-[acyl-carrier protein]. Malonyl-CoA + Acyl-carrier protein <=> CoA + Malonyl-[acyl-carrier protein] (R01626, EC 2.3.1.39). Catalysed by [acyl-carrier-protein] S-malonyltransferase: SaurJH9_1289.
Acetyl-CoA <=> Malonyl-CoA. ATP + Acetyl-CoA + HCO3- <=> ADP + Orthophosphate + Malonyl-CoA (R00742, EC 6.4.1.2). Catalysed by acetyl-CoA carboxylase, biotin carboxylase subunit: SaurJH9_1585, SaurJH9_1663; acetyl-CoA carboxylase carboxyl transferase subunit alpha: SaurJH9_1756; acetyl-CoA carboxylase carboxyl transferase subunit beta: SaurJH9_1757; acetyl-CoA carboxylase biotin carboxyl carrier protein: SaurJH9_1586, SaurJH9_1664.
Acetaldehyde <=> Acetate. Acetaldehyde + NAD+ + H2O <=> Acetate + NADH + H+ (R00710, EC 1.2.1.3). Catalysed by aldehyde dehydrogenase (NAD+): SaurJH9_0153, SaurJH9_2158.
Acetate <=> Acetyl-CoA. ATP + Acetate + CoA <=> AMP + Diphosphate + Acetyl-CoA (R00235, EC 6.2.1.1). Catalysed by acetyl-CoA synthetase: SaurJH9_1788, SaurJH9_2631.
Propanoyl-CoA + Acetyl-CoA <=> 2-Methylacetoacetyl-CoA. Propanoyl-CoA + Acetyl-CoA <=> CoA + 2-Methylacetoacetyl-CoA (R00927, EC 2.3.1.16). Catalysed by acetyl-CoA acyltransferase: SaurJH9_0215.
Malonyl-CoA <=> Dodecanoyl-[acyl-carrier protein]. Malonyl-CoA + Acetyl-CoA <=> Dodecanoyl-[acyl-carrier protein] (R11671). Catalysed by 3-oxoacyl-[acyl-carrier protein] reductase: SaurJH9_1290, SaurJH9_1340; enoyl-[acyl-carrier protein] reductase I: SaurJH9_1009; [acyl-carrier-protein] S-malonyltransferase: SaurJH9_1289.
Oxaloacetate <=> Phosphoenolpyruvate. ATP + Oxaloacetate <=> ADP + Phosphoenolpyruvate + CO2 (R00341, EC 4.1.1.49). Catalysed by phosphoenolpyruvate carboxykinase (ATP): SaurJH9_1842.
Phosphoenolpyruvate + Glycerone <=> Pyruvate + Glycerone phosphate (R01012, EC 2.7.1.121). Catalysed by phosphoenolpyruvate---glycerone phosphotransferase subunit DhaK: SaurJH9_0673.
sn-Glycerol 1-phosphate <=> Heptaprenylglyceryl phosphate. sn-Glycerol 1-phosphate + all-trans-Heptaprenyl diphosphate <=> Heptaprenylglyceryl phosphate + Diphosphate (R12699, EC 2.5.1.-). Catalysed by heptaprenylglyceryl phosphate synthase: SaurJH9_1961.
Heptaprenylglycerol <=> Diacetylheptaprenylglycerol. Heptaprenylglycerol + 2 Acetyl-CoA <=> Diacetylheptaprenylglycerol + 2 CoA (R12701, EC 2.3.1.-). Catalysed by heptaprenylglycerol acetyltransferase: SaurJH9_0786.
Pyruvate <=> Phosphoenolpyruvate. ATP + Pyruvate <=> ADP + Phosphoenolpyruvate (R00200, EC 2.7.1.40). Catalysed by pyruvate kinase: SaurJH9_1754.
Pyruvate <=> Acetyl-CoA. Pyruvate + CoA + NAD+ <=> Acetyl-CoA + CO2 + NADH + H+ (R00209, EC 1.2.1.104). Catalysed by pyruvate dehydrogenase E1 component subunit alpha: SaurJH9_1153; pyruvate dehydrogenase E1 component subunit beta: SaurJH9_1154; dihydrolipoyl dehydrogenase: SaurJH9_1156, SaurJH9_1577; pyruvate dehydrogenase E2 component (dihydrolipoyllysine-residue acetyltransferase): SaurJH9_1155.
Pyruvate <=> Acetyl-CoA. 2 Reduced ferredoxin + Acetyl-CoA + CO2 + 2 H+ <=> 2 Oxidized ferredoxin + Pyruvate + CoA (R01196, EC 1.2.7.11). Catalysed by 2-oxoglutarate/2-oxoacid ferredoxin oxidoreductase subunit alpha: SaurJH9_1349; 2-oxoglutarate/2-oxoacid ferredoxin oxidoreductase subunit beta: SaurJH9_1350.
L-Tyrosine <=> 3-(4-Hydroxyphenyl)pyruvate. L-Tyrosine + 2-Oxoglutarate <=> 3-(4-Hydroxyphenyl)pyruvate + L-Glutamate (R00734, EC 2.6.1.9). Catalysed by histidinol-phosphate aminotransferase: SaurJH9_0747, SaurJH9_2701.
Dimethylallyl diphosphate <=> tRNA containing 6-isopentenyladenosine. Dimethylallyl diphosphate + tRNA adenine <=> Diphosphate + tRNA containing 6-isopentenyladenosine (R01122, EC 2.5.1.75). Catalysed by tRNA dimethylallyltransferase: SaurJH9_1362.
(S)-2-Acetolactate <=> (R)-Acetoin. (S)-2-Acetolactate <=> (R)-Acetoin + CO2 (R02948, EC 4.1.1.5). Catalysed by acetolactate decarboxylase: SaurJH9_2236, SaurJH9_2623.
Diacetyl <=> (S)-Acetoin. Diacetyl + NADH + H+ <=> (S)-Acetoin + NAD+ (R09078, EC 1.1.1.304). Catalysed by meso-butanediol dehydrogenase / (S,S)-butanediol dehydrogenase / diacetyl reductase: SaurJH9_0113; meso-butanediol dehydrogenase / (S,S)-butanediol dehydrogenase / diacetyl reductase: SaurJH9_2499.
2-Oxoglutarate <=> Succinyl-CoA. 2 Reduced ferredoxin + Succinyl-CoA + CO2 + 2 H+ <=> 2 Oxidized ferredoxin + 2-Oxoglutarate + CoA (R01197, EC 1.2.7.11, 1.2.7.3). Catalysed by 2-oxoglutarate/2-oxoacid ferredoxin oxidoreductase subunit alpha: SaurJH9_1349; 2-oxoglutarate/2-oxoacid ferredoxin oxidoreductase subunit beta: SaurJH9_1350.
2-Oxoglutarate <=> Succinyl-CoA. 2-Oxoglutarate + CoA + NAD+ <=> Succinyl-CoA + CO2 + NADH + H+ (R08549, EC 1.2.1.105). Catalysed by 2-oxoglutarate dehydrogenase E1 component: SaurJH9_1474; dihydrolipoyl dehydrogenase: SaurJH9_1156, SaurJH9_1577; 2-oxoglutarate dehydrogenase E2 component (dihydrolipoamide succinyltransferase): SaurJH9_1473.
L-Glutamate <=> 2-Oxoglutarate. 2 L-Glutamate + NADP+ <=> L-Glutamine + 2-Oxoglutarate + NADPH + H+ (R00114, EC 1.4.1.13). Catalysed by glutamate synthase (NADPH) large chain: SaurJH9_0493; glutamate synthase (NADPH) small chain: SaurJH9_0494.
L-Glutamate <=> N-Acetyl-L-glutamate. Acetyl-CoA + L-Glutamate <=> CoA + N-Acetyl-L-glutamate (R00259, EC 2.3.1.1). Catalysed by glutamate N-acetyltransferase / amino-acid N-acetyltransferase: SaurJH9_0168.
N-Acetyl-L-glutamate <=> N-Acetyl-L-glutamate 5-phosphate. ATP + N-Acetyl-L-glutamate <=> ADP + N-Acetyl-L-glutamate 5-phosphate (R02649, EC 2.7.2.8). Catalysed by acetylglutamate kinase: SaurJH9_0167.
Uroporphyrinogen I <=> Coproporphyrinogen I. Uroporphyrinogen I <=> Coproporphyrinogen I + 4 CO2 (R04972, EC 4.1.1.37). Catalysed by uroporphyrinogen decarboxylase: SaurJH9_1887.
Coproporphyrinogen III <=> Coproporphyrin III. Coproporphyrinogen III + 3 Oxygen <=> Coproporphyrin III + 3 Hydrogen peroxide (R04178, EC 1.3.3.15). Catalysed by protoporphyrinogen/coproporphyrinogen III oxidase: SaurJH9_1885.
Heme <=> Heme O. Heme + H2O + trans,trans-Farnesyl diphosphate <=> Heme O + Diphosphate (R07411, EC 2.5.1.141). Catalysed by heme o synthase: SaurJH9_1176.
Heme O <=> Heme A. Heme O + H2O + 2 Acceptor <=> Heme A + 2 Reduced acceptor (R07412, EC 1.17.99.9). Catalysed by heme a synthase: SaurJH9_1175.
Heme <=> 5-Oxo-delta-bilirubin. Heme + 5 Reduced acceptor + 4 Oxygen <=> 5-Oxo-delta-bilirubin + Fe2+ + Formaldehyde + 5 Acceptor + 4 H2O (R10468, EC 1.14.99.48). Catalysed by heme oxygenase (staphylobilin-producing): SaurJH9_0151, SaurJH9_1195.
3-Phospho-D-glycerate <=> 3-Phospho-D-glyceroyl phosphate. ATP + 3-Phospho-D-glycerate <=> ADP + 3-Phospho-D-glyceroyl phosphate (R01512, EC 2.7.2.3). Catalysed by phosphoglycerate kinase: SaurJH9_0798.
3-Phospho-D-glycerate <=> 3-Phosphonooxypyruvate. 3-Phospho-D-glycerate + NAD+ <=> 3-Phosphonooxypyruvate + NADH + H+ (R01513, EC 1.1.1.95). Catalysed by D-3-phosphoglycerate dehydrogenase / 2-oxoglutarate reductase: SaurJH9_1779.
L-Serine <=> Pyruvate. L-Serine <=> Pyruvate + Ammonia (R00220, EC 4.3.1.17, 4.3.1.19). Catalysed by L-serine dehydratase: SaurJH9_2554, SaurJH9_2555; threonine dehydratase: SaurJH9_1498, SaurJH9_2098.
L-Cystathionine <=> L-Cysteine. L-Cystathionine + H2O <=> L-Cysteine + Ammonia + 2-Oxobutanoate (R01001, EC 4.4.1.1). Catalysed by cystathionine gamma-lyase / homocysteine desulfhydrase: SaurJH9_0482.
L-Cystathionine <=> L-Homocysteine. L-Cystathionine + H2O <=> L-Homocysteine + Ammonia + Pyruvate (R01286, EC 4.4.1.13). Catalysed by cysteine-S-conjugate beta-lyase: SaurJH9_0406.
L-Homocysteine <=> L-Methionine. 5-Methyltetrahydrofolate + L-Homocysteine <=> Tetrahydrofolate + L-Methionine (R00946, EC 2.1.1.13). Catalysed by methionine synthase / methylenetetrahydrofolate reductase (NADH): SaurJH9_0405.
2-(2'-Methylthio)ethylmalic acid <=> 3-(2'-Methylthio)ethylmalic acid (R08620, EC 4.2.1.170). Catalysed by 3-isopropylmalate/(R)-2-methylmalate dehydratase large subunit: SaurJH9_2096.
2-Oxo-5-methylthiopentanoic acid <=> Homomethionine. 2-Oxo-5-methylthiopentanoic acid + L-Amino acid <=> Homomethionine + 2-Oxo acid (R08622, EC 2.6.1.-). Catalysed by branched-chain amino acid aminotransferase: SaurJH9_0577.
L-Homocysteine <=> L-Methionine. 5-Methyltetrahydropteroyltri-L-glutamate + L-Homocysteine <=> Tetrahydropteroyltri-L-glutamate + L-Methionine (R04405, EC 2.1.1.14). Catalysed by 5-methyltetrahydropteroyltriglutamate--homocysteine methyltransferase: SaurJH9_0404.
D-Glycerate <=> 2-Phospho-D-glycerate. D-Glycerate + ATP <=> 2-Phospho-D-glycerate + ADP (R08572, EC 2.7.1.165). Catalysed by glycerate 2-kinase: SaurJH9_0766, SaurJH9_2458.
2-Phospho-D-glycerate <=> Phosphoenolpyruvate. 2-Phospho-D-glycerate <=> Phosphoenolpyruvate + H2O (R00658, EC 4.2.1.11). Catalysed by enolase 1/2/3: SaurJH9_0801.
2-Phospho-D-glycerate <=> 3-Phospho-D-glycerate (R01518, EC 5.4.2.11, 5.4.2.12). Catalysed by 2,3-bisphosphoglycerate-dependent phosphoglycerate mutase: SaurJH9_0424, SaurJH9_2442; 2,3-bisphosphoglycerate-independent phosphoglycerate mutase: SaurJH9_0800.
Ammonia <=> Carbamoyl phosphate. ATP + Ammonia + HCO3- <=> ADP + Carbamoyl phosphate + H2O (R00150, EC 2.7.2.2). Catalysed by carbamate kinase: SaurJH9_1228, SaurJH9_2656.
Ammonia <=> L-Glutamine. L-Glutamine + H2O <=> L-Glutamate + Ammonia (R00256, EC 3.5.1.2, 6.3.5.5). Catalysed by carbamoyl-phosphate synthase large subunit: SaurJH9_1262; carbamoyl-phosphate synthase small subunit: SaurJH9_1261; phosphoribosylformylglycinamidine synthase subunit PurQ / glutaminase: SaurJH9_1128.
L-Proline <=> (S)-1-Pyrroline-5-carboxylate. L-Proline + NAD+ <=> (S)-1-Pyrroline-5-carboxylate + NADH + H+ (R01248, EC 1.5.1.2). Catalysed by pyrroline-5-carboxylate reductase: SaurJH9_1560.
L-Proline <=> (S)-1-Pyrroline-5-carboxylate. L-Proline + NADP+ <=> (S)-1-Pyrroline-5-carboxylate + NADPH + H+ (R01251, EC 1.5.1.2). Catalysed by pyrroline-5-carboxylate reductase: SaurJH9_1560.
L-Proline <=> (S)-1-Pyrroline-5-carboxylate. L-Proline + Quinone <=> (S)-1-Pyrroline-5-carboxylate + Hydroquinone (R01253, EC 1.5.5.2). Catalysed by proline dehydrogenase: SaurJH9_1819.
ATP + Glycerol <=> ADP + sn-Glycerol 3-phosphate (R00847, EC 2.7.1.30). Catalysed by glycerol kinase: SaurJH9_1359.
Links D-Glyceraldehyde and D-Glycerate. D-Glyceraldehyde + NAD+ + H2O <=> D-Glycerate + NADH + H+ (R01752, EC 1.2.1.3). Catalysed by aldehyde dehydrogenase (NAD+): SaurJH9_0153, SaurJH9_2158.
Links Triacylglycerol and 1,2-Diacyl-sn-glycerol. Triacylglycerol + H2O <=> 1,2-Diacyl-sn-glycerol + Fatty acid (R02250, EC 3.1.1.3). Catalysed by triacylglycerol lipase: SaurJH9_0303, SaurJH9_2694.
Phosphatidate <=> CDP-diacylglycerol. CTP + Phosphatidate <=> Diphosphate + CDP-diacylglycerol (R01799, EC 2.7.7.41). Catalysed by phosphatidate cytidylyltransferase: SaurJH9_1321.
Phosphatidate <=> 1-Acyl-sn-glycerol 3-phosphate. Phosphatidate + CoA <=> 1-Acyl-sn-glycerol 3-phosphate + Acyl-CoA (R02241, EC 2.3.1.51). Catalysed by 1-acyl-sn-glycerol-3-phosphate acyltransferase: SaurJH9_1782.
Phosphatidylcholine <=> 1,2-Diacyl-sn-glycerol. Phosphatidylcholine + H2O <=> 1,2-Diacyl-sn-glycerol + Choline phosphate (R01312, EC 3.1.4.3). Catalysed by phospholipase C: SaurJH9_2061.
1,2-Diacyl-sn-glycerol <=> Phosphatidate. ATP + 1,2-Diacyl-sn-glycerol <=> ADP + Phosphatidate (R02240, EC 2.7.1.107). Catalysed by diacylglycerol kinase (ATP): SaurJH9_1952.
Phosphatidylethanolamine <=> 1,2-Diacyl-sn-glycerol. Phosphatidylethanolamine + H2O <=> 1,2-Diacyl-sn-glycerol + Ethanolamine phosphate (R02052, EC 3.1.4.3). Catalysed by phospholipase C: SaurJH9_2061.
ADP <=> ATP. ATP + NDP <=> ADP + Nucleoside triphosphate (R00331, EC 2.7.4.6). Catalysed by nucleoside-diphosphate kinase: SaurJH9_1526.
L-Ornithine <=> L-Glutamate 5-semialdehyde. L-Ornithine + 2-Oxoglutarate <=> L-Glutamate 5-semialdehyde + L-Glutamate (R00667, EC 2.6.1.13). Catalysed by ornithine--oxo-acid transaminase: SaurJH9_0170, SaurJH9_0957.
N-Acetyl-L-glutamate 5-semialdehyde <=> N-Acetyl-L-glutamate 5-phosphate. N-Acetyl-L-glutamate 5-semialdehyde + Orthophosphate + NADP+ <=> N-Acetyl-L-glutamate 5-phosphate + NADPH + H+ (R03443, EC 1.2.1.38). Catalysed by N-acetyl-gamma-glutamyl-phosphate reductase: SaurJH9_0169.
sn-Glycerol 3-phosphate <=> Glycerone phosphate. sn-Glycerol 3-phosphate + NAD+ <=> Glycerone phosphate + NADH + H+ (R00842, EC 1.1.1.94). Catalysed by glycerol-3-phosphate dehydrogenase (NAD(P)+): SaurJH9_1531.
sn-Glycerol 3-phosphate <=> Glycerone phosphate. sn-Glycerol 3-phosphate + NADP+ <=> Glycerone phosphate + NADPH + H+ (R00844, EC 1.1.1.94). Catalysed by glycerol-3-phosphate dehydrogenase (NAD(P)+): SaurJH9_1531.
sn-Glycerol 3-phosphate <=> Glycerone phosphate. sn-Glycerol 3-phosphate + FAD <=> Glycerone phosphate + FADH2 (R00848, EC 1.1.5.3). Catalysed by glycerol-3-phosphate dehydrogenase: SaurJH9_1360.
sn-Glycerol 3-phosphate <=> 1-Acyl-sn-glycerol 3-phosphate. Acyl phosphate + sn-Glycerol 3-phosphate <=> 1-Acyl-sn-glycerol 3-phosphate + Orthophosphate (R12241, EC 2.3.1.275). Catalysed by acyl phosphate:glycerol-3-phosphate acyltransferase: SaurJH9_1415.
D-Ribulose 5-phosphate <=> D-Xylulose 5-phosphate (R01529, EC 5.1.3.1). Catalysed by ribulose-phosphate 3-epimerase: SaurJH9_1281.
2-Polyprenyl-6-methoxy-1,4-benzoquinone <=> 2-Polyprenyl-3-methyl-6-methoxy-1,4-benzoquinone. 2-Polyprenyl-6-methoxy-1,4-benzoquinone + S-Adenosyl-L-methionine <=> 2-Polyprenyl-3-methyl-6-methoxy-1,4-benzoquinone + S-Adenosyl-L-homocysteine (R08774). Catalysed by demethylmenaquinone methyltransferase / 2-methoxy-6-polyprenyl-1,4-benzoquinol methylase: SaurJH9_1528.
D-Fructose 6-phosphate <=> D-Fructose 1,6-bisphosphate. ATP + D-Fructose 6-phosphate <=> ADP + D-Fructose 1,6-bisphosphate (R00756, EC 2.7.1.11). Catalysed by 6-phosphofructokinase 1: SaurJH9_1755.
D-Fructose 1,6-bisphosphate <=> Glycerone phosphate + D-Glyceraldehyde 3-phosphate (R01068, EC 4.1.2.13). Catalysed by fructose-bisphosphate aldolase, class I: SaurJH9_2628; fructose-bisphosphate aldolase, class II: SaurJH9_2161.
D-Glyceraldehyde 3-phosphate <=> Glycerone phosphate (R01015, EC 5.3.1.1). Catalysed by triosephosphate isomerase (TIM): SaurJH9_0799.
D-Glyceraldehyde 3-phosphate <=> 3-Phospho-D-glyceroyl phosphate. D-Glyceraldehyde 3-phosphate + Orthophosphate + NAD+ <=> 3-Phospho-D-glyceroyl phosphate + NADH + H+ (R01061, EC 1.2.1.12, 1.2.1.59). Catalysed by glyceraldehyde 3-phosphate dehydrogenase (phosphorylating): SaurJH9_0797; glyceraldehyde-3-phosphate dehydrogenase (NAD(P)+) (phosphorylating): SaurJH9_1744.
D-Glyceraldehyde 3-phosphate <=> 3-Phospho-D-glyceroyl phosphate. D-Glyceraldehyde 3-phosphate + Orthophosphate + NADP+ <=> 3-Phospho-D-glyceroyl phosphate + NADPH + H+ (R01063, EC 1.2.1.59). Catalysed by glyceraldehyde-3-phosphate dehydrogenase (NAD(P)+) (phosphorylating): SaurJH9_1744.
D-Glyceraldehyde 3-phosphate + D-Fructose 6-phosphate <=> D-Erythrose 4-phosphate + D-Xylulose 5-phosphate. D-Fructose 6-phosphate + D-Glyceraldehyde 3-phosphate <=> D-Erythrose 4-phosphate + D-Xylulose 5-phosphate (R01067, EC 2.2.1.1). Catalysed by transketolase: SaurJH9_1403.
D-Glyceraldehyde 3-phosphate + Sedoheptulose 7-phosphate <=> D-Xylulose 5-phosphate + D-Ribose 5-phosphate. Sedoheptulose 7-phosphate + D-Glyceraldehyde 3-phosphate <=> D-Ribose 5-phosphate + D-Xylulose 5-phosphate (R01641, EC 2.2.1.1). Catalysed by transketolase: SaurJH9_1403.
D-Ribose 5-phosphate <=> 5-Phospho-alpha-D-ribose 1-diphosphate. ATP + D-Ribose 5-phosphate <=> AMP + 5-Phospho-alpha-D-ribose 1-diphosphate (R01049, EC 2.7.6.1). Catalysed by ribose-phosphate pyrophosphokinase: SaurJH9_0522.
D-Ribose 5-phosphate <=> D-Ribulose 5-phosphate (R01056, EC 5.3.1.6). Catalysed by ribose 5-phosphate isomerase A: SaurJH9_2361.
D-Glyceraldehyde 3-phosphate + Sedoheptulose 7-phosphate <=> D-Erythrose 4-phosphate + D-Fructose 6-phosphate. Sedoheptulose 7-phosphate + D-Glyceraldehyde 3-phosphate <=> D-Erythrose 4-phosphate + D-Fructose 6-phosphate (R08575, EC 2.2.1.2). Catalysed by transaldolase: SaurJH9_1833.
D-Fructose 6-phosphate <=> D-Fructose 1,6-bisphosphate. D-Fructose 1,6-bisphosphate + H2O <=> D-Fructose 6-phosphate + Orthophosphate (R00762, EC 3.1.3.11). Catalysed by fructose-1,6-bisphosphatase III: SaurJH9_2539.
2-Oxoadipate <=> Glutaryl-CoA. 2-Oxoadipate + CoA + NAD+ <=> Glutaryl-CoA + CO2 + NADH + H+ (R01933, EC 1.2.1.-). Catalysed by dihydrolipoyl dehydrogenase: SaurJH9_1156, SaurJH9_1577; 2-oxoglutarate dehydrogenase E2 component (dihydrolipoamide succinyltransferase): SaurJH9_1473.
Glutaryl-CoA <=> Crotonoyl-CoA. Glutaryl-CoA + Electron-transferring flavoprotein <=> Crotonoyl-CoA + Reduced electron-transferring flavoprotein + CO2 (R02488, EC 1.3.8.6). Catalysed by glutaryl-CoA dehydrogenase: SaurJH9_0217.
Indole <=> L-Tryptophan. L-Serine + Indole <=> L-Tryptophan + H2O (R00674, EC 4.2.1.20). Catalysed by tryptophan synthase alpha chain: SaurJH9_1434; tryptophan synthase beta chain: SaurJH9_1433.
2,3,4,5-Tetrahydrodipicolinate <=> N-Acetyl-L-2-amino-6-oxopimelate. 2,3,4,5-Tetrahydrodipicolinate + Acetyl-CoA + H2O <=> N-Acetyl-L-2-amino-6-oxopimelate + CoA (R04364, EC 2.3.1.89). Catalysed by tetrahydrodipicolinate N-acetyltransferase: SaurJH9_1458.
L-Arginine <=> Urea + L-Ornithine. L-Arginine + H2O <=> L-Ornithine + Urea (R00551, EC 3.5.3.1). Catalysed by arginase: SaurJH9_2196.
L-Arginine <=> L-Citrulline. L-Arginine + H2O <=> L-Citrulline + Ammonia (R00552, EC 3.5.3.6). Catalysed by arginine deiminase: SaurJH9_2659.
Prephenate <=> 3-(4-Hydroxyphenyl)pyruvate. Prephenate + NAD+ <=> 3-(4-Hydroxyphenyl)pyruvate + CO2 + NADH + H+ (R01728, EC 1.3.1.12). Catalysed by prephenate dehydrogenase: SaurJH9_1426.
Isocitrate <=> Oxalosuccinate. Isocitrate + NADP+ <=> Oxalosuccinate + NADPH + H+ (R01899, EC 1.1.1.42). Catalysed by isocitrate dehydrogenase: SaurJH9_1751.
Oxalosuccinate <=> 2-Oxoglutarate. Oxalosuccinate <=> 2-Oxoglutarate + CO2 (R00268, EC 1.1.1.42). Catalysed by isocitrate dehydrogenase: SaurJH9_1751.
(S)-Malate <=> Oxaloacetate. (S)-Malate + Quinone <=> Oxaloacetate + Hydroquinone (R00361, EC 1.1.5.4). Catalysed by malate dehydrogenase (quinone): SaurJH9_2389, SaurJH9_2629.
(S)-Malate <=> Fumarate. (S)-Malate <=> Fumarate + H2O (R01082, EC 4.2.1.2). Catalysed by fumarate hydratase, class II: SaurJH9_1905.
D-Glucose 1-phosphate <=> alpha-D-Glucose 6-phosphate (R00959, EC 5.4.2.2). Catalysed by phosphoglucomutase: SaurJH9_2517.
alpha-D-Glucose 6-phosphate <=> beta-D-Glucose 6-phosphate (R02739, EC 5.3.1.9). Catalysed by glucose-6-phosphate isomerase: SaurJH9_0962, SaurJH9_2766.
beta-D-Glucose 6-phosphate <=> D-Glucono-1,5-lactone 6-phosphate. beta-D-Glucose 6-phosphate + NADP+ <=> D-Glucono-1,5-lactone 6-phosphate + NADPH + H+ (R02736, EC 1.1.1.363, 1.1.1.49). Catalysed by glucose-6-phosphate 1-dehydrogenase: SaurJH9_1562, SaurJH9_2764.
D-Glucono-1,5-lactone 6-phosphate <=> 6-Phospho-D-gluconate. D-Glucono-1,5-lactone 6-phosphate + H2O <=> 6-Phospho-D-gluconate (R02035, EC 3.1.1.31). Catalysed by 6-phosphogluconolactonase: SaurJH9_1978.
6-Phospho-D-gluconate <=> D-Ribulose 5-phosphate. 6-Phospho-D-gluconate + NADP+ <=> D-Ribulose 5-phosphate + CO2 + NADPH + H+ (R01528, EC 1.1.1.44). Catalysed by 6-phosphogluconate dehydrogenase: SaurJH9_1569, SaurJH9_2765.
6-Phospho-D-gluconate <=> D-Ribulose 5-phosphate. 6-Phospho-D-gluconate + NAD+ <=> D-Ribulose 5-phosphate + CO2 + NADH + H+ (R10221, EC 1.1.1.343). Catalysed by 6-phosphogluconate dehydrogenase: SaurJH9_1569, SaurJH9_2765.
beta-D-Glucose 6-phosphate <=> D-Glucono-1,5-lactone 6-phosphate. beta-D-Glucose 6-phosphate + NAD+ <=> D-Glucono-1,5-lactone 6-phosphate + NADH + H+ (R10907, EC 1.1.1.363). Catalysed by glucose-6-phosphate 1-dehydrogenase: SaurJH9_1562, SaurJH9_2764.
alpha-D-Glucose 6-phosphate <=> beta-D-Fructose 6-phosphate (R02740, EC 5.3.1.9). Catalysed by glucose-6-phosphate isomerase: SaurJH9_0962, SaurJH9_2766.
alpha-D-Glucose 6-phosphate <=> D-Fructose 6-phosphate (R13199, EC 5.3.1.9). Catalysed by glucose-6-phosphate isomerase: SaurJH9_0962, SaurJH9_2766.
D-Glucose 1-phosphate <=> D-Glucose 6-phosphate (R08639, EC 5.4.2.2). Catalysed by phosphoglucomutase: SaurJH9_2517.
D-Glucose 6-phosphate <=> D-Glucose. ATP + D-Glucose <=> ADP + D-Glucose 6-phosphate (R00299, EC 2.7.1.2). Catalysed by glucokinase: SaurJH9_1605.
D-Gluconic acid <=> 6-Phospho-D-gluconate. ATP + D-Gluconic acid <=> ADP + 6-Phospho-D-gluconate (R01737, EC 2.7.1.12). Catalysed by gluconokinase: SaurJH9_2529.
D-Glucose 6-phosphate <=> D-Fructose 6-phosphate (R00771, EC 5.3.1.9). Catalysed by glucose-6-phosphate isomerase: SaurJH9_0962, SaurJH9_2766.
1D-myo-Inositol 3-phosphate <=> myo-Inositol. 1D-myo-Inositol 3-phosphate + H2O <=> myo-Inositol + Orthophosphate (R01187, EC 3.1.3.25). Catalysed by myo-inositol-1(or 4)-monophosphatase: SaurJH9_1167, SaurJH9_2335.
L-Homoserine <=> O-Succinyl-L-homoserine. Succinyl-CoA + L-Homoserine <=> CoA + O-Succinyl-L-homoserine (R01777, EC 2.3.1.46). Catalysed by homoserine O-acetyltransferase/O-succinyltransferase: SaurJH9_0012.
O-Succinyl-L-homoserine <=> Succinate + L-Cystathionine. O-Succinyl-L-homoserine + L-Cysteine <=> L-Cystathionine + Succinate (R03260, EC 2.5.1.48). Catalysed by cystathionine gamma-synthase: SaurJH9_0407.
Succinate <=> Succinyl-CoA. ATP + Succinate + CoA <=> ADP + Orthophosphate + Succinyl-CoA (R00405, EC 6.2.1.5). Catalysed by succinyl-CoA synthetase alpha subunit: SaurJH9_1305; succinyl-CoA synthetase beta subunit: SaurJH9_1304.
Succinate <=> Fumarate. Quinone + Succinate <=> Hydroquinone + Fumarate (R02164, EC 1.3.5.1). Catalysed by succinate dehydrogenase flavoprotein subunit: SaurJH9_1207; succinate dehydrogenase iron-sulfur subunit: SaurJH9_1208; succinate dehydrogenase cytochrome b subunit: SaurJH9_1206.
L-Threonine <=> Glycine. L-Threonine <=> Glycine + Acetaldehyde (R00751, EC 4.1.2.48). Catalysed by threonine aldolase: SaurJH9_1377.
L-Threonine <=> 2-Oxobutanoate. L-Threonine <=> 2-Oxobutanoate + Ammonia (R00996, EC 4.3.1.19). Catalysed by threonine dehydratase: SaurJH9_1498, SaurJH9_2098.
Penicillin <=> 6-Aminopenicillanate. Penicillin + H2O <=> Carboxylate + 6-Aminopenicillanate (R02170, EC 3.5.1.11). Catalysed by penicillin V amidase: SaurJH9_0259.
Fe-coproporphyrin III <=> Coproporphyrin III. Fe-coproporphyrin III + 2 H+ <=> Coproporphyrin III + Fe2+ (R11329, EC 4.99.1.9). Catalysed by protoporphyrin/coproporphyrin ferrochelatase: SaurJH9_1886.
Aminofructose 6-phosphate <=> Iminoerythrose 4-phosphate. Aminofructose 6-phosphate + D-Ribose 5-phosphate <=> Iminoerythrose 4-phosphate + Sedoheptulose 7-phosphate (R06590, EC 2.2.1.1). Catalysed by transketolase: SaurJH9_1403.
4,4'-Diaponeurosporene <=> 4,4'-Diaponeurosporenic acid. 4,4'-Diaponeurosporene + 3 Reduced acceptor + 3 Oxygen <=> 4,4'-Diaponeurosporenic acid + 3 Acceptor + 4 H2O (R07654). Catalysed by diapolycopene oxygenase: SaurJH9_2586.
4,4'-Diaponeurosporene <=> 4,4'-Diapolycopene. 4,4'-Diaponeurosporene + FAD <=> 4,4'-Diapolycopene + FADH2 (R09746, EC 1.3.8.2). Catalysed by 4,4'-diapophytoene desaturase: SaurJH9_2583.
4,4'-Diapolycopene <=> 4,4'-Diapolycopenedial. 4,4'-Diapolycopene + 4 Reduced acceptor + 4 Oxygen <=> 4,4'-Diapolycopenedial + 4 Acceptor + 6 H2O (R09671, EC 1.14.99.44). Catalysed by diapolycopene oxygenase: SaurJH9_2586.
4,4'-Diapolycopenedial <=> 4,4'-Diapolycopene-4,4'-dioate. 4,4'-Diapolycopenedial + 2 H2O + 2 Acceptor <=> 4,4'-Diapolycopene-4,4'-dioate + 2 Reduced acceptor (R11914, EC 1.2.99.10). Catalysed by 4,4'-diapolycopenoate synthase / 4,4'-diaponeurosporenal dehydrogenase: SaurJH9_1977.
AMP <=> ADP. ATP + AMP <=> 2 ADP (R00127, EC 2.7.4.3). Catalysed by adenylate kinase: SaurJH9_2256.
IMP <=> 1-(5'-Phosphoribosyl)-5-formamido-4-imidazolecarboxamide. IMP + H2O <=> 1-(5'-Phosphoribosyl)-5-formamido-4-imidazolecarboxamide (R01127, EC 3.5.4.10). Catalysed by phosphoribosylaminoimidazolecarboxamide formyltransferase / IMP cyclohydrolase: SaurJH9_1133.
IMP <=> Xanthosine 5'-phosphate. IMP + NAD+ + H2O <=> Xanthosine 5'-phosphate + NADH + H+ (R01130, EC 1.1.1.205). Catalysed by IMP dehydrogenase: SaurJH9_0437.
Xanthosine 5'-phosphate <=> Xanthine. Xanthosine 5'-phosphate + Diphosphate <=> Xanthine + 5-Phospho-alpha-D-ribose 1-diphosphate (R02142, EC 2.4.2.22, 2.4.2.8). Catalysed by hypoxanthine phosphoribosyltransferase: SaurJH9_0532; xanthine phosphoribosyltransferase: SaurJH9_0435.
Xanthosine <=> Xanthine. Xanthosine + Orthophosphate <=> Xanthine + alpha-D-Ribose 1-phosphate (R02297, EC 2.4.2.1). Catalysed by purine-nucleoside phosphorylase: SaurJH9_0122, SaurJH9_2174.
L-Asparagine <=> L-Aspartate. L-Asparagine + H2O <=> L-Aspartate + Ammonia (R00485, EC 3.5.1.1). Catalysed by L-asparaginase: SaurJH9_1535.
(S)-Lactate <=> Pyruvate. (S)-Lactate + NAD+ <=> Pyruvate + NADH + H+ (R00703, EC 1.1.1.27). Catalysed by L-lactate dehydrogenase: SaurJH9_0225, SaurJH9_2624.
Ethanol <=> Acetaldehyde. Ethanol + NAD+ <=> Acetaldehyde + NADH + H+ (R00754, EC 1.1.1.1). Catalysed by acetaldehyde dehydrogenase / alcohol dehydrogenase: SaurJH9_0134; alcohol dehydrogenase, propanol-preferring: SaurJH9_0628.
5-Phosphoribosylamine <=> 5-Phospho-alpha-D-ribose 1-diphosphate. 5-Phosphoribosylamine + Diphosphate + L-Glutamate <=> L-Glutamine + 5-Phospho-alpha-D-ribose 1-diphosphate + H2O (R01072, EC 2.4.2.14). Catalysed by amidophosphoribosyltransferase: SaurJH9_1130.
L-Leucine <=> 4-Methyl-2-oxopentanoate. L-Leucine + 2-Oxoglutarate <=> 4-Methyl-2-oxopentanoate + L-Glutamate (R01090, EC 2.6.1.42). Catalysed by branched-chain amino acid aminotransferase: SaurJH9_0577.
alpha-D-Glucose <=> beta-D-Glucose (R01602, EC 5.1.3.3). Catalysed by aldose 1-epimerase: SaurJH9_2363.
beta-D-Glucose <=> beta-D-Glucose 6-phosphate. ATP + beta-D-Glucose <=> ADP + beta-D-Glucose 6-phosphate (R01600, EC 2.7.1.2). Catalysed by glucokinase: SaurJH9_1605.
Apo-[acyl-carrier protein] <=> Acyl-carrier protein. CoA + Apo-[acyl-carrier protein] <=> Adenosine 3',5'-bisphosphate + Acyl-carrier protein (R01625, EC 2.7.8.7). Catalysed by holo-[acyl-carrier protein] synthase: SaurJH9_2108.
alpha-D-Glucose <=> alpha-D-Glucose 6-phosphate. ATP + alpha-D-Glucose <=> ADP + alpha-D-Glucose 6-phosphate (R01786, EC 2.7.1.2). Catalysed by glucokinase: SaurJH9_1605.
(R,R)-Butane-2,3-diol <=> (R)-Acetoin. (R,R)-Butane-2,3-diol + NAD+ <=> (R)-Acetoin + NADH + H+ (R02946, EC 1.1.1.4). Catalysed by meso-butanediol dehydrogenase / (S,S)-butanediol dehydrogenase / diacetyl reductase: SaurJH9_0113.
Links (S)-2-Methylbutanoyl-CoA and CoA. (S)-2-Methylbutanoyl-CoA + Enzyme N6-(dihydrolipoyl)lysine <=> CoA + [Dihydrolipoyllysine-residue (2-methylpropanoyl)transferase] S-(2-methylbutanoyl)dihydrolipoyllysine (R03174, EC 2.3.1.168). Catalysed by 2-oxoisovalerate dehydrogenase E2 component (dihydrolipoyl transacylase): SaurJH9_1574.
(S,S)-Butane-2,3-diol <=> (S)-Acetoin. (S,S)-Butane-2,3-diol + NAD+ <=> (S)-Acetoin + NADH + H+ (R03707, EC 1.1.1.76). Catalysed by meso-butanediol dehydrogenase / (S,S)-butanediol dehydrogenase / diacetyl reductase: SaurJH9_0113; meso-butanediol dehydrogenase / (S,S)-butanediol dehydrogenase / diacetyl reductase: SaurJH9_2499.
5-Phosphoribosylamine <=> 5'-Phosphoribosylglycinamide. ATP + 5-Phosphoribosylamine + Glycine <=> ADP + Orthophosphate + 5'-Phosphoribosylglycinamide (R04144, EC 6.3.4.13). Catalysed by phosphoribosylamine---glycine ligase: SaurJH9_1134.
5'-Phosphoribosylglycinamide <=> 5'-Phosphoribosyl-N-formylglycinamide. 10-Formyltetrahydrofolate + 5'-Phosphoribosylglycinamide <=> Tetrahydrofolate + 5'-Phosphoribosyl-N-formylglycinamide (R04325, EC 2.1.2.2). Catalysed by phosphoribosylglycinamide formyltransferase 1: SaurJH9_1132.
5'-Phosphoribosyl-N-formylglycinamide <=> 2-(Formamido)-N1-(5'-phosphoribosyl)acetamidine. ATP + 5'-Phosphoribosyl-N-formylglycinamide + L-Glutamine + H2O <=> ADP + Orthophosphate + 2-(Formamido)-N1-(5'-phosphoribosyl)acetamidine + L-Glutamate (R04463, EC 6.3.5.3). Catalysed by phosphoribosylformylglycinamidine synthase subunit PurS: SaurJH9_1127; phosphoribosylformylglycinamidine synthase subunit PurQ / glutaminase: SaurJH9_1128; phosphoribosylformylglycinamidine synthase subunit PurL: SaurJH9_1129.
2-(Formamido)-N1-(5'-phosphoribosyl)acetamidine <=> Aminoimidazole ribotide. ATP + 2-(Formamido)-N1-(5'-phosphoribosyl)acetamidine <=> ADP + Orthophosphate + Aminoimidazole ribotide (R04208, EC 6.3.3.1). Catalysed by phosphoribosylformylglycinamidine cyclo-ligase: SaurJH9_1131.
Aminoimidazole ribotide <=> 5-Carboxyamino-1-(5-phospho-D-ribosyl)imidazole. ATP + Aminoimidazole ribotide + HCO3- <=> ADP + Orthophosphate + 5-Carboxyamino-1-(5-phospho-D-ribosyl)imidazole (R07404, EC 6.3.4.18). Catalysed by 5-(carboxyamino)imidazole ribonucleotide synthase: SaurJH9_1125.
5-Carboxyamino-1-(5-phospho-D-ribosyl)imidazole <=> 1-(5-Phospho-D-ribosyl)-5-amino-4-imidazolecarboxylate (R07405, EC 5.4.99.18). Catalysed by 5-(carboxyamino)imidazole ribonucleotide mutase: SaurJH9_1124.
1-(5-Phospho-D-ribosyl)-5-amino-4-imidazolecarboxylate <=> 1-(5'-Phosphoribosyl)-5-amino-4-(N-succinocarboxamide)-imidazole. ATP + 1-(5-Phospho-D-ribosyl)-5-amino-4-imidazolecarboxylate + L-Aspartate <=> ADP + Orthophosphate + 1-(5'-Phosphoribosyl)-5-amino-4-(N-succinocarboxamide)-imidazole (R04591, EC 6.3.2.6). Catalysed by phosphoribosylaminoimidazole-succinocarboxamide synthase: SaurJH9_1126.
1-(5'-Phosphoribosyl)-5-amino-4-(N-succinocarboxamide)-imidazole <=> 1-(5'-Phosphoribosyl)-5-amino-4-imidazolecarboxamide. 1-(5'-Phosphoribosyl)-5-amino-4-(N-succinocarboxamide)-imidazole <=> Fumarate + 1-(5'-Phosphoribosyl)-5-amino-4-imidazolecarboxamide (R04559, EC 4.3.2.2). Catalysed by adenylosuccinate lyase: SaurJH9_1963.
1-(5'-Phosphoribosyl)-5-amino-4-imidazolecarboxamide <=> 1-(5'-Phosphoribosyl)-5-formamido-4-imidazolecarboxamide. 10-Formyltetrahydrofolate + 1-(5'-Phosphoribosyl)-5-amino-4-imidazolecarboxamide <=> Tetrahydrofolate + 1-(5'-Phosphoribosyl)-5-formamido-4-imidazolecarboxamide (R04560, EC 2.1.2.3). Catalysed by phosphoribosylaminoimidazolecarboxamide formyltransferase / IMP cyclohydrolase: SaurJH9_1133.
N6-Acetyl-LL-2,6-diaminoheptanedioate <=> N-Acetyl-L-2-amino-6-oxopimelate. N6-Acetyl-LL-2,6-diaminoheptanedioate + 2-Oxoglutarate <=> N-Acetyl-L-2-amino-6-oxopimelate + L-Glutamate (R04467, EC 2.6.1.-). Catalysed by aminotransferase: SaurJH9_1108.
2-Octaprenyl-6-methoxy-1,4-benzoquinone <=> 2-Octaprenyl-3-methyl-6-methoxy-1,4-benzoquinone. 2-Octaprenyl-6-methoxy-1,4-benzoquinone + S-Adenosyl-L-methionine <=> 2-Octaprenyl-3-methyl-6-methoxy-1,4-benzoquinone + S-Adenosyl-L-homocysteine (R04990). Catalysed by demethylmenaquinone methyltransferase / 2-methoxy-6-polyprenyl-1,4-benzoquinol methylase: SaurJH9_1528.
meso-2,3-Butanediol <=> (R)-Acetoin. meso-2,3-Butanediol + NAD+ <=> (R)-Acetoin + NADH + H+ (R10505, EC 1.1.1.-). Catalysed by meso-butanediol dehydrogenase / (S,S)-butanediol dehydrogenase / diacetyl reductase: SaurJH9_0113; meso-butanediol dehydrogenase / (S,S)-butanediol dehydrogenase / diacetyl reductase: SaurJH9_2499.
UDP-glucose <=> D-Glucose 1-phosphate. UTP + D-Glucose 1-phosphate <=> Diphosphate + UDP-glucose (R00289, EC 2.7.7.9). Catalysed by UTP--glucose-1-phosphate uridylyltransferase: SaurJH9_2524.
D-Fructose <=> D-Fructose 6-phosphate. ATP + D-Fructose <=> ADP + D-Fructose 6-phosphate (R00760, EC 2.7.1.4). Catalysed by fructokinase: SaurJH9_2077.
Sucrose <=> D-Fructose. Sucrose + H2O <=> D-Fructose + D-Glucose (R00801, EC 3.2.1.20, 3.2.1.26). Catalysed by alpha-glucosidase: SaurJH9_1564; beta-fructofuranosidase: SaurJH9_2078.
(S)-3-Methyl-2-oxopentanoic acid + Enzyme N6-(lipoyl)lysine <=> [Dihydrolipoyllysine-residue (2-methylpropanoyl)transferase] S-(2-methylbutanoyl)dihydrolipoyllysine + CO2 (R04225, EC 1.2.4.4). Catalysed by 2-oxoisovalerate dehydrogenase E1 component subunit alpha: SaurJH9_1576; 2-oxoisovalerate dehydrogenase E1 component subunit beta: SaurJH9_1575.
Enzyme N6-(dihydrolipoyl)lysine + NAD+ <=> Enzyme N6-(lipoyl)lysine + NADH + H+ (R07618, EC 1.8.1.4). Catalysed by dihydrolipoyl dehydrogenase: SaurJH9_1156, SaurJH9_1577.
Sinigrin-6-phosphate + H2O <=> Allyl isothiocyanate + Sulfate + D-Glucose 6-phosphate (R13792, EC 3.2.1.86). Catalysed by 6-phospho-beta-glucosidase: SaurJH9_0251.

## Other genes on the map
SaurJH9_1970: Nitric-oxide synthase [K00491; EC 1.14.14.47]
SaurJH9_1288: phosphate:acyl-[acyl carrier protein] acyltransferase [K03621; EC 2.3.1.274]
SaurJH9_0363: Mannosyl-glycoprotein endo-beta-N-acetylglucosaminidase [K23989; EC 3.2.1.96]
SaurJH9_0909: Mannosyl-glycoprotein endo-beta-N-acetylglucosaminidase [K23989; EC 3.2.1.96]

Name of this pathway: Biosynthesis of secondary metabolites - Staphylococcus aureus subsp. aureus JH9 (MRSA/VISA)
KEGG pathway saj01110

## Modules complete in this genome
Valine/isoleucine biosynthesis, pyruvate => valine / 2-oxobutanoate => isoleucine (M00019)
Cysteine biosynthesis, serine => cysteine (M00021)
Shikimate pathway, phosphoenolpyruvate + erythrose-4P => chorismate (M00022)
Tryptophan biosynthesis, chorismate => tryptophan (M00023)
Riboflavin biosynthesis, plants and bacteria, GTP => riboflavin/FMN/FAD (M00125)
C10-C20 isoprenoid biosynthesis, bacteria (M00364)
Menaquinone biosynthesis, chorismate (+ polyprenyl-PP) => menaquinol (M00116)
Pantothenate biosynthesis, valine/L-aspartate => pantothenate (M00119)
Threonine biosynthesis, aspartate => homoserine => threonine (M00018)
Leucine biosynthesis, 2-oxoisovalerate => 2-oxoisocaproate (M00432)
Staphyloferrin B biosynthesis, L-serine => staphyloferrin B (M00875)
Staphyloferrin A biosynthesis, L-ornithine => staphyloferrin A (M00876)
Staphyloxanthin biosynthesis, bacteria, farnesyl-PP => staphyloxanthin (M01038)
